Starch and sucrose metabolism in Streptococcus australis ERR2221360
Subsystem of AGORA2 Streptococcus australis ERR2221360, a genome-scale metabolic model of Streptococcus australis ERR2221360, version 2.01. It holds 17 reactions and 5 genes.

1. 1,4-beta-D-Glucan glucohydrolase (BGLA), EC 3.2.1.21
   cellobiose + H2O -> 2 D-glucose  (cytosol)
   Genes: ERR2221360.contigs.RAST.CDS.676

2. beta-glucosidase (methyl-alpha-D-glucoside) (MADGBG), EC 3.2.1.21
   H2O + alpha-Methyl-D-glucoside <-> D-glucose + methanol  (cytosol)
   Genes: ERR2221360.contigs.RAST.CDS.676

3. beta-glucosidase (MBDGBG), EC 3.2.1.21
   H2O + beta-Methylglucoside <-> D-glucose + methanol  (cytosol)
   Genes: ERR2221360.contigs.RAST.CDS.676

4. beta-fructofuranosidase (FFSD), EC 3.2.1.26
   H2O + Sucrose 6-phosphate -> D-Fructose + D-Glucose 6-phosphate  (cytosol)

5. glycogen synthase (ADPGlc) (GLCS1), EC 2.4.1.21
   ADP alpha-D-glucoside(2-) -> ADP + Glycogen + H+  (cytosol)
   Genes: ERR2221360.contigs.RAST.CDS.1514

6. glycogen phosphorylase (GLCP)
   Glycogen + phosphate -> D-Glucose 1-phosphate  (cytosol)
   Genes: ERR2221360.contigs.RAST.CDS.919

7. Maltodextrin phosphorylase (maltopentaose) (MLTP1), EC 2.4.1.1
   maltopentaose + phosphate <-> D-Glucose 1-phosphate + Maltotetraose  (cytosol)
   Genes: ERR2221360.contigs.RAST.CDS.919

8. Maltodextrin phosphorylase (maltohexaose) (MLTP2), EC 2.4.1.1
   Maltohexaose + phosphate <-> D-Glucose 1-phosphate + maltopentaose  (cytosol)
   Genes: ERR2221360.contigs.RAST.CDS.919

9. Maltodextrin phosphorylase (maltoheptaose) (MLTP3), EC 2.4.1.1
   maltoheptaose + phosphate <-> D-Glucose 1-phosphate + Maltohexaose  (cytosol)
   Genes: ERR2221360.contigs.RAST.CDS.919

10. Amylomaltase (maltohexaose) (AMALT4), EC 2.4.1.25
   Maltose + Maltohexaose -> D-glucose + maltoheptaose  (cytosol)
   Genes: ERR2221360.contigs.RAST.CDS.918

11. Amylomaltase (maltopentaose) (AMALT3), EC 2.4.1.25
   Maltose + maltopentaose -> D-glucose + Maltohexaose  (cytosol)
   Genes: ERR2221360.contigs.RAST.CDS.918

12. Amylomaltase (maltotetraose) (AMALT2), EC 2.4.1.25
   Maltose + Maltotetraose -> D-glucose + maltopentaose  (cytosol)
   Genes: ERR2221360.contigs.RAST.CDS.918

13. maltose-6-phosphate hydrolase (MALT6PH), EC 3.2.1.122
   H2O + Maltose 6-phosphate -> D-Glucose 6-phosphate + D-glucose  (cytosol)

14. Maltodextrin Glucosidase (Maltotriose) (MLTG1), EC 3.2.1.20
   H2O + maltotriose -> D-glucose + Maltose  (cytosol)

15. Amylomaltase (maltotriose) (AMALT1), EC 2.4.1.25
   Maltose + maltotriose -> D-glucose + Maltotetraose  (cytosol)
   Genes: ERR2221360.contigs.RAST.CDS.918

16. maltose O-acetyltransferase (MALTATr), EC 2.3.1.79
   Acetyl-CoA + Maltose <-> Acetyl-maltose + CoA  (cytosol)
   Genes: ERR2221360.contigs.RAST.CDS.1822

17. pullulane hydrolysis by alpha-1,6 pullulanase and alpha-amylase (PULLe), EC 3.2.1.41
   399 H2O + pullulan (n=1200 repeat units, alpha-1,4 and alph-1,6 bounds) -> 400 maltotriose  (extracellular space)

Genes: ERR2221360.contigs.RAST.CDS.918, ERR2221360.contigs.RAST.CDS.676, ERR2221360.contigs.RAST.CDS.919, ERR2221360.contigs.RAST.CDS.1514, ERR2221360.contigs.RAST.CDS.1822